One subsystem of EMBL GEMs Chlorobium phaeobacteroides DSM 266, a genome-scale metabolic model of Chlorobium phaeobacteroides DSM 266: 12 reactions and 12 genes.
The model file names no subsystems; reactions are grouped by the subsystem or pathway that their identifiers have in BiGG, VMH, KEGG or MetaCyc, so a group may be only a fragment of its pathway.

1. Aspartate kinase, EC 2.7.2.4
   L-Aspartate + ATP <-> 4-Phospho-L-aspartate + ADP  (cytosol)
   Genes: WP_011746307.1 or WP_011746346.1

2. Aspartate-semialdehyde dehydrogenase, EC 1.2.1.11
   L-Aspartate 4-semialdehyde + NADP+ + Phosphate <-> 4-Phospho-L-aspartate + H+ + NADPH  (cytosol)
   Genes: WP_011746070.1

3. L-allo-threonine dehydrogenase, EC 1.1.1.381
   L-Allo-threonine + NADP+ <-> L-2-Amino-3-oxobutanoate + H+ + NADPH  (cytosol)
   Genes: WP_011744133.1

4. Homoserine dehydrogenase (NADPH), EC 1.1.1.3
   L-Homoserine + NADP+ <-> L-Aspartate 4-semialdehyde + H+ + NADPH  (cytosol)
   Genes: WP_011746307.1

5. Dihydrodipicolinate synthase
   L-Aspartate 4-semialdehyde + Pyruvate -> 2,3-Dihydrodipicolinate + H+ + 2 H2O  (cytosol)
   Genes: WP_011744464.1

6. Dihydrodipicolinate reductase (NADPH), EC 1.3.1.26
   2,3-Dihydrodipicolinate + H+ + NADPH -> NADP+ + 2,3,4,5-Tetrahydrodipicolinate  (cytosol)
   Genes: WP_011745909.1

7. Tetrahydrodipicolinate succinylase, EC 2.3.1.117
   H2O + Succinyl-CoA + 2,3,4,5-Tetrahydrodipicolinate -> CoA + N-Succinyl-2-L-amino-6-oxoheptanedioate  (cytosol)
   Genes: WP_011743953.1

8. Succinyldiaminopimelate transaminase, EC 2.6.1.17
   2-Oxoglutarate + N-Succinyl-LL-2,6-diaminoheptanedioate <-> L-Glutamate + N-Succinyl-2-L-amino-6-oxoheptanedioate  (cytosol)
   Genes: WP_011745555.1 or WP_041467515.1

9. Succinyl-diaminopimelate desuccinylase, EC 3.5.1.18
   H2O + N-Succinyl-LL-2,6-diaminoheptanedioate -> LL-2,6-Diaminoheptanedioate + Succinate  (cytosol)

10. Diaminopimelate epimerase, EC 5.1.1.7
   LL-2,6-Diaminoheptanedioate <-> Meso-2,6-Diaminoheptanedioate  (cytosol)
   Genes: WP_011744125.1

11. Diaminopimelate decarboxylase, EC 4.1.1.20
   Meso-2,6-Diaminoheptanedioate + H+ -> CO2 + L-Lysine  (cytosol)
   Genes: WP_011745550.1

12. Threonine synthase, EC 4.2.3.1
   H2O + O-Phospho-L-homoserine -> Phosphate + L-Threonine  (cytosol)
   Genes: WP_011746311.1

Genes: WP_011746070.1, WP_011746307.1, WP_011746346.1, WP_011744133.1, WP_011745550.1, WP_011744125.1, WP_011745909.1, WP_011744464.1, WP_011745555.1, WP_041467515.1, WP_011743953.1, WP_011746311.1

Subsystem: Threonine and Lysine Metabolism